407148.6 (emmamglass/PATHGENN): Sulfur metabolism
Organism: Campylobacter jejuni subsp. jejuni 81116
6 reactions and 11 genes.
The model file names no subsystems; reactions are grouped by the subsystem or pathway that their identifiers have in BiGG, VMH, KEGG or MetaCyc, so a group may be only a fragment of its pathway.
Gene identifiers with a prefix, such as bcp:BLBCPU_438, appear to be sequence matches in KEGG and can belong to other species.

- 3-phosphoadenylylsulfate + H2O -> Phosphate + APS in the cytosol. 3'-Phospho-5'-Adenylyl Sulfate 3'-Phosphohydrolase (EC 3.1.3.7), encoded by bcp:BLBCPU_438 or cju:C8J_1579.
- APS + FADH2 -> FAD + AMP + H+ + Sulfite in the cytosol. Amp,Sulfite:Acceptor Oxidoreductase (Adenosine-5'-Phosphosulfate-Forming) (EC 1.8.99.2), encoded by csc:Csac_1641.
- O2 + Sulfite + H2O -> H2O2 + Sulfate + H+ in the cytosol. Sulfite oxidase (EC 1.8.3.1), encoded by het:BBW65_02360 or pter:C2L65_44215.
- Alkanesulfonate + O2 + FMNH2 <-> H2O + FMN + Sulfite + RCHO in the cytosol. alkanesulfonate, reduced-FMN:oxygen oxidoreductase (EC 1.14.14.5), encoded by arh:AHiyo8_35660.
- 6 H+ + Sulfite + 6 Reducedferredoxin -> 3 H2O + H2S + 6 Oxidizedferredoxin in the cytosol. Sulfite Reductase (Ferredoxin) (EC 1.8.7.1), no gene assigned.
- Methyl sulfide + H2O + mql7 <-> DMSO + Menaquinol in the cytosol. dimethyl sulfide:menaquinone oxidoreductase (EC 1.8.5.3), encoded by loki:Lokiarch_16140 or cju:C8J_1482 or cju:C8J_1484 or cjx:BN867_15510 or cju:C8J_1485.